Cardiolipin Biosynthesis CL(14:1(9Z)/16:1(11Z)/16:1(11Z)/22:1(9Z)) (PW011105)

Organism: Saccharomyces cerevisiae S288C
Source: YMDB

Reactions of these enzymes among the pathway's metabolites
1. PA(14:1(9Z)/16:1(11Z)) + Hydrogen Ion + Cytidine triphosphate => Pyrophosphate + CDP-DG(14:1(9Z)/16:1(11Z)); enzyme: Phosphatidate cytidylyltransferase (CDS1), Phosphatidate cytidylyltransferase, mitochondrial (TAM41)
2. CDP-DG(14:1(9Z)/16:1(11Z)) + Glycerol 3-phosphate => PGP(14:1(9Z)/16:1(11Z)) + Hydrogen Ion + Cytidine monophosphate; enzyme: CDP-diacylglycerol--glycerol-3-phosphate 3-phosphatidyltransferase (PGS1)
3. PGP(14:1(9Z)/16:1(11Z)) + Water => Phosphate + PG(14:1(9Z)/16:1(11Z)); enzyme: Phosphatidylglycerophosphatase GEP4, mitochondrial (GEP4)
4. PG(14:1(9Z)/16:1(11Z)) + CDP-DG(16:1(11Z)/22:1(9Z)) => Cytidine monophosphate + Hydrogen Ion + CL(14:1(9Z)/16:1(11Z)/16:1(11Z)/22:1(9Z)); enzyme: Cardiolipin synthase (CRD1)
5. CL(14:1(9Z)/16:1(11Z)/16:1(11Z)/22:1(9Z)) => 1-MLCL(0:0/16:0/16:0/16:0); enzyme: Cld1p (N1P9W4)
6. 2-MLCL(16:0/16:0/16:0/0:0) => CL(14:1(9Z)/16:1(11Z)/16:1(11Z)/22:1(9Z)); enzyme: Taz1p (N1NWI7)

Proteins
Probable 1-acyl-sn-glycerol-3-phosphate acyltransferase (SLC1, YDL052C, P33333); Glycerol-3-phosphate O-acyltransferase 1 (GPT1, YBL011W, P32784); Glycerol-3-phosphate O-acyltransferase 2 (GPT2, YKR067W, P36148); Lysophospholipid acyltransferase (ALE1, YOR175C, Q08548); CDP-diacylglycerol--glycerol-3-phosphate 3-phosphatidyltransferase (PGS1, YCL004W, P25578); Phosphatidate cytidylyltransferase (CDS1, YBR029C, P38221); Cardiolipin synthase (CRD1, YDL142C, Q07560); Lipase 5 (TGL5, YOR081C, Q12043); Lipase 4 (TGL4, YKR089C, P36165); Phosphatidylglycerophosphatase GEP4, mitochondrial (GEP4, YHR100C, P38812); Taz1p (N1NWI7); Cld1p (N1P9W4); Mitochondrial distribution and morphology protein 35 (MDM35, YKL053C-A, O60200); Mitochondrial distribution and morphology protein 10 (MDM10, YAL010C, P18409); Maintenance of mitochondrial morphology protein 1 (MMM1, YLL006W, P41800); Mitochondrial distribution and morphology protein 34 (MDM34, YGL219C, P53083); Phosphatidate cytidylyltransferase, mitochondrial (TAM41, YGR046W, P53230); Protein UPS1, mitochondrial (UPS1, YLR193C, Q05776); Lysophosphatidic acid:oleoyl-CoA acyltransferase 1 (LOA1, YPR139C, Q06508); Mitochondrial distribution and morphology protein 12 (MDM12, YOL009C, Q92328)

Metabolites
Coenzyme A; Glycerol 3-phosphate; Pyrophosphate; LPA(16:0/0:0); Cytidine triphosphate; Palmityl-CoA; Dihydroxyacetone phosphate; Cytidine monophosphate; NADPH; NADP; hexadec-2-enoyl-CoA; palmitoyl-CoA; hydron; water; phosphate; PA(16:0/16:1(9Z)); CL(14:1(9Z)/16:1(11Z)/16:1(11Z)/22:1(9Z)); 1-MLCL(0:0/16:0/16:0/16:0); 2-MLCL(16:0/16:0/16:0/0:0); CDP-DG(14:1(9Z)/16:1(11Z)); CDP-DG(16:1(11Z)/22:1(9Z)); PA(14:1(9Z)/16:1(11Z)); PGP(14:1(9Z)/16:1(11Z)); PG(14:1(9Z)/16:1(11Z)); Glycerone phosphate